One subsystem of AGORA2 Pseudomonas aeruginosa SJTD 1, a genome-scale metabolic model of Pseudomonas aeruginosa SJTD 1, version 2.01: 371 reactions (part 2 of 2).
Reactions are grouped by the subsystem they have in other AGORA2 strains.

- ATP [cytoplasm] + Glycyl-L-methionine [periplasm] + Water [cytoplasm] → ADP [cytoplasm] + Glycyl-L-methionine [cytoplasm] + proton [cytoplasm] + hydrogenphosphate [cytoplasm]. Glycyl-L-methionine transport via ABC system, periplasmatic, no gene assigned.
- Glycylphenylalanine [extracellular] ⇌ Glycylphenylalanine [periplasm]. Glycylphenylalanine diffusion extracellular to periplasm, no gene assigned.
- ATP [cytoplasm] + Glycylphenylalanine [periplasm] + Water [cytoplasm] → ADP [cytoplasm] + Glycylphenylalanine [cytoplasm] + proton [cytoplasm] + hydrogenphosphate [cytoplasm]. Glycyl-L-phenylalanine transport via ABC system, periplasmatic, no gene assigned.
- Glycylproline [extracellular] ⇌ Glycylproline [periplasm]. Glycylproline diffusion extracellular to periplasm, no gene assigned.
- ATP [cytoplasm] + Glycylproline [periplasm] + Water [cytoplasm] → ADP [cytoplasm] + Glycylproline [cytoplasm] + proton [cytoplasm] + hydrogenphosphate [cytoplasm]. Glycyl-L-proline transport via ABC system, periplasmatic, no gene assigned.
- Glycyl-L-tyrosine [extracellular] ⇌ Glycyl-L-tyrosine [periplasm]. Glycyl-L-tyrosine diffusion extracellular to periplasm, no gene assigned.
- ATP [cytoplasm] + Glycyl-L-tyrosine [periplasm] + Water [cytoplasm] → ADP [cytoplasm] + Glycyl-L-tyrosine [cytoplasm] + proton [cytoplasm] + hydrogenphosphate [cytoplasm]. Glycyl-L-tyrosine transport via ABC system, periplasmatic, no gene assigned.
- Glycine [extracellular] ⇌ Glycine [periplasm]. Glycine diffusion extracellular to periplasm, no gene assigned.
- Glycine [periplasm] + proton [periplasm] ⇌ Glycine [cytoplasm] + proton [cytoplasm]. Glycine Reversible Transport via Proton Symport, periplasmatic, no gene assigned.
- Water [extracellular] ⇌ Water [periplasm]. Water diffusion extracellular to periplasm, no gene assigned.
- Water [periplasm] ⇌ Water [cytoplasm]. H2O Transport via Diffusion, periplasmatic, no gene assigned.
- Malonate [extracellular] ⇌ Malonate [periplasm]. Malonate diffusion extracellular to periplasm, no gene assigned.
- Malonate [periplasm] + Sodium [periplasm] ⇌ Malonate [cytoplasm] + Sodium [cytoplasm]. Transport of malonate [extraorganism-cytosol](secondary symport), periplasmatic, no gene assigned.
- Hexadecanoate (n-C16:0) [extracellular] ⇌ Hexadecanoate (n-C16:0) [periplasm]. Hexadecanoate (n-C16:0) diffusion extracellular to periplasm, no gene assigned.
- proton [periplasm] + Hexadecanoate (n-C16:0) [periplasm] → proton [cytoplasm] + Hexadecanoate (n-C16:0) [cytoplasm]. Hexadecanoate transport via proton symport, periplasmatic, no gene assigned.
- hexanesulfonate [extracellular] ⇌ hexanesulfonate [periplasm]. hexanesulfonate diffusion extracellular to periplasm, no gene assigned.
- ATP [cytoplasm] + Water [cytoplasm] + hexanesulfonate [periplasm] → ADP [cytoplasm] + proton [cytoplasm] + hexanesulfonate [cytoplasm] + hydrogenphosphate [cytoplasm]. hexanesulfonate transport via ABC system, periplasmatic, no gene assigned.
- ATP [cytoplasm] + Water [cytoplasm] + Hg2+ [cytoplasm] → ADP [cytoplasm] + proton [cytoplasm] + Hg2+ [periplasm] + hydrogenphosphate [cytoplasm]. Mercury (Hg+2) ABC transporter, periplasmatic, no gene assigned.
- Hg2+ [extracellular] ⇌ Hg2+ [periplasm]. Hg2+ diffusion extracellular to periplasm, no gene assigned.
- L-histidine [extracellular] ⇌ L-histidine [periplasm]. L-histidine diffusion extracellular to periplasm, no gene assigned.
- L-histidine [cytoplasm] ⇌ L-histidine [periplasm]. Transport of L-Histidine by Y+ Transporter, periplasmatic, no gene assigned.
- ATP [cytoplasm] + Water [cytoplasm] + L-histidine [periplasm] → ADP [cytoplasm] + proton [cytoplasm] + L-histidine [cytoplasm] + hydrogenphosphate [cytoplasm]. L-histidine transport via ABC system, periplasmatic (EC 3.6.3.21), no gene assigned.
- proton [periplasm] + L-histidine [periplasm] → proton [cytoplasm] + L-histidine [cytoplasm]. L histidine transport in via proton symport, periplasmatic, no gene assigned.
- Hypoxanthine [extracellular] ⇌ Hypoxanthine [periplasm]. Hypoxanthine diffusion extracellular to periplasm, no gene assigned.
- Hypoxanthine [periplasm] ⇌ Hypoxanthine [cytoplasm]. Hypoxanthine Transport, periplasmatic, no gene assigned.
- proton [extracellular] ⇌ proton [periplasm]. proton diffusion extracellular to periplasm, no gene assigned.
- L-isoleucine [extracellular] ⇌ L-isoleucine [periplasm]. L-isoleucine diffusion extracellular to periplasm, no gene assigned.
- ATP [cytoplasm] + Water [cytoplasm] + L-isoleucine [periplasm] → ADP [cytoplasm] + proton [cytoplasm] + L-isoleucine [cytoplasm] + hydrogenphosphate [cytoplasm]. L-isoleucine transport via ABC system, periplasmatic, no gene assigned.
- proton [periplasm] + L-isoleucine [periplasm] ⇌ proton [cytoplasm] + L-isoleucine [cytoplasm]. L-isoleucine reversible transport via proton symport, periplasmatic, no gene assigned.
- L-isoleucine [periplasm] + Sodium [periplasm] → L-isoleucine [cytoplasm] + Sodium [cytoplasm]. Transport of L-Isoleucine  via Sodium Symport, periplasmatic, no gene assigned.
- Isethionic acid [extracellular] ⇌ Isethionic acid [periplasm]. Isethionic acid diffusion extracellular to periplasm, no gene assigned.
- ATP [cytoplasm] + Water [cytoplasm] + Isethionic acid [periplasm] → ADP [cytoplasm] + proton [cytoplasm] + Isethionic acid [cytoplasm] + hydrogenphosphate [cytoplasm]. isethionate transport via ABC system, periplasmatic, no gene assigned.
- Isoniazid [extracellular] ⇌ Isoniazid [periplasm]. Isoniazid diffusion extracellular to periplasm, no gene assigned.
- Isoniazid [periplasm] ⇌ Isoniazid [cytoplasm]. Isoniazid permease, periplasmatic, no gene assigned.
- Isobutyrate, 2-Methylpropanoate [extracellular] ⇌ Isobutyrate, 2-Methylpropanoate [periplasm]. Isobutyrate, 2-Methylpropanoate diffusion extracellular to periplasm, no gene assigned.
- proton [periplasm] + Isobutyrate, 2-Methylpropanoate [periplasm] ⇌ proton [cytoplasm] + Isobutyrate, 2-Methylpropanoate [cytoplasm]. Isobutyrate transport via proton symport, periplasmatic, no gene assigned.
- Isovalerate, 3-Methylbutanoate [extracellular] ⇌ Isovalerate, 3-Methylbutanoate [periplasm]. Isovalerate, 3-Methylbutanoate diffusion extracellular to periplasm, no gene assigned.
- proton [periplasm] + Isovalerate, 3-Methylbutanoate [periplasm] ⇌ proton [cytoplasm] + Isovalerate, 3-Methylbutanoate [cytoplasm]. Isovalerate transport via proton symport, periplasmatic, no gene assigned.
- D-lactate [extracellular] ⇌ D-lactate [periplasm]. D-lactate diffusion extracellular to periplasm, no gene assigned.
- proton [periplasm] + D-lactate [periplasm] ⇌ proton [cytoplasm] + D-lactate [cytoplasm]. D-Lactate Transport via Proton Symport, periplasmatic, no gene assigned.
- L-lactate [extracellular] ⇌ L-lactate [periplasm]. L-lactate diffusion extracellular to periplasm, no gene assigned.
- proton [periplasm] + L-lactate [periplasm] ⇌ proton [cytoplasm] + L-lactate [cytoplasm]. L-Lactate Reversible Transport via Proton Symport, periplasmatic, no gene assigned.
- L-cysteate(1-) [extracellular] ⇌ L-cysteate(1-) [periplasm]. L-cysteate(1-) diffusion extracellular to periplasm, no gene assigned.
- L-cysteate(1-) [periplasm] + ATP [cytoplasm] + Water [cytoplasm] → L-cysteate(1-) [cytoplasm] + ADP [cytoplasm] + proton [cytoplasm] + hydrogenphosphate [cytoplasm]. L-cysteate transport via ABC system, periplasmatic, no gene assigned.
- L-leucine [extracellular] ⇌ L-leucine [periplasm]. L-leucine diffusion extracellular to periplasm, no gene assigned.
- ATP [cytoplasm] + Water [cytoplasm] + L-leucine [periplasm] → ADP [cytoplasm] + proton [cytoplasm] + L-leucine [cytoplasm] + hydrogenphosphate [cytoplasm]. L-leucine transport via ABC system, periplasmatic, no gene assigned.
- proton [periplasm] + L-leucine [periplasm] ⇌ proton [cytoplasm] + L-leucine [cytoplasm]. L-leucine reversible transport via proton symport, periplasmatic, no gene assigned.
- L-leucine [periplasm] + Sodium [periplasm] → L-leucine [cytoplasm] + Sodium [cytoplasm]. Transport of L-Leucine via Sodium Symport, periplasmatic, no gene assigned.
- Glycodeoxycholic Acid [extracellular] ⇌ Glycodeoxycholic Acid [periplasm]. Glycodeoxycholic Acid diffusion extracellular to periplasm, no gene assigned.
- Maltose [extracellular] ⇌ Maltose [periplasm]. Maltose diffusion extracellular to periplasm, no gene assigned.
- Maltose [periplasm] + Phosphoenolpyruvate [cytoplasm] → Maltose 6-phosphate [cytoplasm] + Pyruvate [cytoplasm]. maltose transport via PEP:Pyr PTS, periplasmatic, no gene assigned.
- L-malate [extracellular] ⇌ L-malate [periplasm]. (S)-malate(2-) diffusion extracellular to periplasm, no gene assigned.
- 2 proton [periplasm] + L-malate [periplasm] → 2 proton [cytoplasm] + L-malate [cytoplasm]. Malate transport via proton symport (2 H), periplasmatic, no gene assigned.
- proton [periplasm] + L-malate [periplasm] ⇌ proton [cytoplasm] + L-malate [cytoplasm]. L-malate reversible transport via proton symport, periplasmatic, no gene assigned.
- D-Mannose [extracellular] ⇌ D-Mannose [periplasm]. D-Mannose diffusion extracellular to periplasm, no gene assigned.
- D-Mannose [periplasm] + Phosphoenolpyruvate [cytoplasm] → D-Mannose 6-phosphate [cytoplasm] + Pyruvate [cytoplasm]. D-mannose transport via PEP:Pyr PTS, periplasmatic, no gene assigned.
- methanol [extracellular] ⇌ methanol [periplasm]. methanol diffusion extracellular to periplasm, no gene assigned.
- methanol [periplasm] ⇌ methanol [cytoplasm]. Methanol Diffusion, periplasmatic, no gene assigned.
- L-methionyl-L-alanine [extracellular] ⇌ L-methionyl-L-alanine [periplasm]. L-methionyl-L-alanine diffusion extracellular to periplasm, no gene assigned.
- ATP [cytoplasm] + Water [cytoplasm] + L-methionyl-L-alanine [periplasm] → ADP [cytoplasm] + proton [cytoplasm] + L-methionyl-L-alanine [cytoplasm] + hydrogenphosphate [cytoplasm]. L-methionyl-L-alanine transport via ABC system, periplasmatic, no gene assigned.
- L-methionine-R-sulfoxide [extracellular] ⇌ L-methionine-R-sulfoxide [periplasm]. L-methionine-R-sulfoxide diffusion extracellular to periplasm, no gene assigned.
- ATP [cytoplasm] + Water [cytoplasm] + L-methionine-R-sulfoxide [periplasm] → ADP [cytoplasm] + proton [cytoplasm] + L-methionine-R-sulfoxide [cytoplasm] + hydrogenphosphate [cytoplasm]. L-methionine R-oxide transport via ABC system, periplasmatic, no gene assigned.
- L-Methionine Sulfoxide [extracellular] ⇌ L-Methionine Sulfoxide [periplasm]. L-Methionine Sulfoxide diffusion extracellular to periplasm, no gene assigned.
- ATP [cytoplasm] + Water [cytoplasm] + L-Methionine Sulfoxide [periplasm] → ADP [cytoplasm] + proton [cytoplasm] + L-Methionine Sulfoxide [cytoplasm] + hydrogenphosphate [cytoplasm]. L-methionine S-oxide transport via ABC system, periplasmatic, no gene assigned.
- D-Methionine [extracellular] ⇌ D-Methionine [periplasm]. D-Methionine diffusion extracellular to periplasm, no gene assigned.
- ATP [cytoplasm] + Water [cytoplasm] + D-Methionine [periplasm] → ADP [cytoplasm] + proton [cytoplasm] + D-Methionine [cytoplasm] + hydrogenphosphate [cytoplasm]. D-methionine transport via ABC system, periplasmatic, no gene assigned.
- L-methionine [extracellular] ⇌ L-methionine [periplasm]. L-methionine diffusion extracellular to periplasm, no gene assigned.
- ATP [cytoplasm] + Water [cytoplasm] + L-methionine [periplasm] → ADP [cytoplasm] + proton [cytoplasm] + L-methionine [cytoplasm] + hydrogenphosphate [cytoplasm]. L-methionine transport via ABC system, periplasmatic, no gene assigned.
- magnesium [extracellular] ⇌ magnesium [periplasm]. magnesium diffusion extracellular to periplasm, no gene assigned.
- ATP [cytoplasm] + Water [cytoplasm] + magnesium [periplasm] → ADP [cytoplasm] + proton [cytoplasm] + magnesium [cytoplasm] + hydrogenphosphate [cytoplasm]. magnesium transport via ABC system, periplasmatic, no gene assigned.
- magnesium [cytoplasm] ⇌ magnesium [periplasm]. magnesium transport in/out via permease (no H+), periplasmatic, no gene assigned.
- Menaquinone 8 [cytoplasm] ⇌ Menaquinone 8 [periplasm]. Menaquinone Secretion/ Uptake (Menaquinone 8), periplasmatic, no gene assigned.
- Menaquinone 8 [extracellular] ⇌ Menaquinone 8 [periplasm]. Menaquinone 8 diffusion extracellular to periplasm, no gene assigned.
- Mn2+ [extracellular] ⇌ Mn2+ [periplasm]. Mn2+ diffusion extracellular to periplasm, no gene assigned.
- proton [periplasm] + Mn2+ [periplasm] → proton [cytoplasm] + Mn2+ [cytoplasm]. manganese transport in via proton symport, periplasmatic, no gene assigned.
- D-Mannitol [extracellular] ⇌ D-Mannitol [periplasm]. D-Mannitol diffusion extracellular to periplasm, no gene assigned.
- D-Mannitol [periplasm] + Phosphoenolpyruvate [cytoplasm] → D-Mannitol 1-phosphate [cytoplasm] + Pyruvate [cytoplasm]. mannitol transport via PEP:Pyr PTS, periplasmatic, no gene assigned.
- 3-(n-Morpholino)Propanesulfonic Acid [extracellular] ⇌ 3-(n-Morpholino)Propanesulfonic Acid [periplasm]. 3-(n-Morpholino)Propanesulfonic Acid diffusion extracellular to periplasm, no gene assigned.
- ATP [cytoplasm] + Water [cytoplasm] + 3-(n-Morpholino)Propanesulfonic Acid [periplasm] → ADP [cytoplasm] + proton [cytoplasm] + 3-(n-Morpholino)Propanesulfonic Acid [cytoplasm] + hydrogenphosphate [cytoplasm]. MOPS transport via ABC system, periplasmatic, no gene assigned.
- methanesulfonate [extracellular] ⇌ methanesulfonate [periplasm]. methanesulfonate diffusion extracellular to periplasm, no gene assigned.
- ATP [cytoplasm] + Water [cytoplasm] + methanesulfonate [periplasm] → ADP [cytoplasm] + proton [cytoplasm] + methanesulfonate [cytoplasm] + hydrogenphosphate [cytoplasm]. methanesulfonate transport via ABC system (periplasm), periplasmatic, no gene assigned.
- Nitrous oxide [extracellular] ⇌ Nitrous oxide [periplasm]. Nitrous oxide diffusion extracellular to periplasm, no gene assigned.
- Nitrogen [extracellular] ⇌ Nitrogen [periplasm]. Nitrogen diffusion extracellular to periplasm, no gene assigned.
- Sodium [extracellular] ⇌ Sodium [periplasm]. Sodium diffusion extracellular to periplasm, no gene assigned.
- Nicotinate [extracellular] ⇌ Nicotinate [periplasm]. Nicotinate diffusion extracellular to periplasm, no gene assigned.
- Nicotinate [periplasm] → Nicotinate [cytoplasm]. Uptake of Nicotinic Acid , periplasmatic, no gene assigned.
- proton [periplasm] + Sodium [cytoplasm] ⇌ proton [cytoplasm] + Sodium [periplasm]. Sodium Proton Antiporter (H:Na Is 1:1), periplasmatic, no gene assigned.
- Ammonium [periplasm] ⇌ Ammonium [cytoplasm]. Transport of Ammonium ion, periplasmatic, no gene assigned.
- Ammonium [extracellular] ⇌ Ammonium [periplasm]. Ammonium diffusion extracellular to periplasm, no gene assigned.
- NMN [extracellular] ⇌ NMN [periplasm]. NMN diffusion extracellular to periplasm, no gene assigned.
- NMN [periplasm] → NMN [cytoplasm]. NMN permease, periplasmatic, no gene assigned.
- Nitrite [extracellular] ⇌ Nitrite [periplasm]. Nitrite diffusion extracellular to periplasm, no gene assigned.
- proton [periplasm] + Nitrite [periplasm] ⇌ proton [cytoplasm] + Nitrite [cytoplasm]. nitrite transport in via proton symport, reversible, periplasmatic, no gene assigned.
- Nitrite [cytoplasm] + Nitrate [periplasm] → Nitrite [periplasm] + Nitrate [cytoplasm]. nitrate transport in via nitrite antiport, periplasmatic, no gene assigned.
- Nitrate [extracellular] ⇌ Nitrate [periplasm]. Nitrate diffusion extracellular to periplasm, no gene assigned.
- ATP [cytoplasm] + Water [cytoplasm] + Nitrate [periplasm] → ADP [cytoplasm] + proton [cytoplasm] + Nitrate [cytoplasm] + hydrogenphosphate [cytoplasm]. nitrate transport via ABC system, periplasmatic (EC 3.6.3.26), no gene assigned.
- proton [periplasm] + Nitrate [periplasm] → proton [cytoplasm] + Nitrate [cytoplasm]. nitrate transport in via proton symport, periplasmatic, no gene assigned.
- Nitric oxide [extracellular] ⇌ Nitric oxide [periplasm]. Nitric oxide diffusion extracellular to periplasm, no gene assigned.
- O2 [periplasm] → O2 [cytoplasm]. O2 transport in via diffusion, periplasmatic, no gene assigned.
- O2 [extracellular] ⇌ O2 [periplasm]. O2 diffusion extracellular to periplasm, no gene assigned.
- octadecanoate (n-C18:0) [extracellular] ⇌ octadecanoate (n-C18:0) [periplasm]. octadecanoate (n-C18:0) diffusion extracellular to periplasm, no gene assigned.
- proton [periplasm] + octadecanoate (n-C18:0) [periplasm] → proton [cytoplasm] + octadecanoate (n-C18:0) [cytoplasm]. Octadecanoate transport via proton symport, periplasmatic, no gene assigned.
- oxalate(2-) [cytoplasm] → oxalate(2-) [periplasm]. Oxalate secretion by diffusion, periplasmatic, no gene assigned.
- oxalate(2-) [extracellular] ⇌ oxalate(2-) [periplasm]. oxalate(2-) diffusion extracellular to periplasm, no gene assigned.
- Lead [extracellular] ⇌ Lead [periplasm]. Lead diffusion extracellular to periplasm, no gene assigned.
- ATP [cytoplasm] + Water [cytoplasm] + Lead [cytoplasm] → ADP [cytoplasm] + proton [cytoplasm] + Lead [periplasm] + hydrogenphosphate [cytoplasm]. Lead (Pb+2) ABC transporter, periplasmatic, no gene assigned.
- Protoheme [extracellular] ⇌ Protoheme [periplasm]. Protoheme diffusion extracellular to periplasm, no gene assigned.
- ATP [cytoplasm] + Water [cytoplasm] + Protoheme [periplasm] → ADP [cytoplasm] + proton [cytoplasm] + Protoheme [cytoplasm] + hydrogenphosphate [cytoplasm]. Heme transport via ABC system, periplasmatic, no gene assigned.
- L-phenylalanine [extracellular] ⇌ L-phenylalanine [periplasm]. L-phenylalanine diffusion extracellular to periplasm, no gene assigned.
- proton [periplasm] + L-phenylalanine [periplasm] → proton [cytoplasm] + L-phenylalanine [cytoplasm]. L-phenylalanine transport via proton symport, periplasmatic, no gene assigned.
- L-phenylalanine [periplasm] ⇌ L-phenylalanine [cytoplasm]. Transport of L-Phenylalanine  via Diffusion, periplasmatic, no gene assigned.
- Pimelate [extracellular] ⇌ Pimelate [periplasm]. Pimelate diffusion extracellular to periplasm, no gene assigned.
- Pimelate [periplasm] ⇌ Pimelate [cytoplasm]. pimelate transport via diffusion, reversible, periplasmatic, no gene assigned.
- ATP [cytoplasm] + Water [cytoplasm] + hydrogenphosphate [periplasm] → ADP [cytoplasm] + proton [cytoplasm] + 2 hydrogenphosphate [cytoplasm]. phosphate transport via ABC system, periplasmatic, no gene assigned.
- proton [periplasm] + hydrogenphosphate [periplasm] → proton [cytoplasm] + hydrogenphosphate [cytoplasm]. PIt6b irreversible, periplasmatic, no gene assigned.
- 3 Sodium [periplasm] + hydrogenphosphate [periplasm] → 3 Sodium [cytoplasm] + hydrogenphosphate [cytoplasm]. PIt7ir, periplasmatic, no gene assigned.
- hydrogenphosphate [extracellular] ⇌ hydrogenphosphate [periplasm]. hydrogenphosphate diffusion extracellular to periplasm, no gene assigned.
- (R)-Pantothenate [extracellular] ⇌ (R)-Pantothenate [periplasm]. (R)-Pantothenate diffusion extracellular to periplasm, no gene assigned.
- Sodium [periplasm] + (R)-Pantothenate [periplasm] → Sodium [cytoplasm] + (R)-Pantothenate [cytoplasm]. Pantothenate sodium symporter, periplasmatic, no gene assigned.
- proton [cytoplasm] + Propionate [cytoplasm] ⇌ proton [periplasm] + Propionate [periplasm]. Propionate transport via proton symport reversible, periplasmatic, no gene assigned.
- Propionate [extracellular] ⇌ Propionate [periplasm]. propionate diffusion extracellular to periplasm, no gene assigned.
- proton [cytoplasm] + Diphosphate [cytoplasm] → proton [periplasm] + Diphosphate [periplasm]. Diphosphate export via proton symport, periplasmatic, no gene assigned.
- Diphosphate [extracellular] ⇌ Diphosphate [periplasm]. Diphosphate diffusion extracellular to periplasm, no gene assigned.
- L-proline [extracellular] ⇌ L-proline [periplasm]. L-proline diffusion extracellular to periplasm, no gene assigned.
- L-proline [periplasm] ⇌ L-proline [cytoplasm]. Transport of Proline via Pat4, periplasmatic, no gene assigned.
- ATP [cytoplasm] + Water [cytoplasm] + L-proline [periplasm] → ADP [cytoplasm] + proton [cytoplasm] + hydrogenphosphate [cytoplasm] + L-proline [cytoplasm]. L-proline transport via ABC system, periplasmatic, no gene assigned.
- proton [periplasm] + L-proline [periplasm] → proton [cytoplasm] + L-proline [cytoplasm]. L proline transport in via proton symport, periplasmatic, no gene assigned.
- Sodium [periplasm] + L-proline [periplasm] → Sodium [cytoplasm] + L-proline [cytoplasm]. Na+/Proline-L Symporter, periplasmatic, no gene assigned.
- Putrescine [extracellular] ⇌ Putrescine [periplasm]. Putrescine diffusion extracellular to periplasm, no gene assigned.
- ATP [cytoplasm] + Water [cytoplasm] + Putrescine [periplasm] → ADP [cytoplasm] + proton [cytoplasm] + hydrogenphosphate [cytoplasm] + Putrescine [cytoplasm]. Putrescine-ABC transport, periplasmatic (EC 3.6.3.31), no gene assigned.
- proton [periplasm] + Putrescine [periplasm] ⇌ proton [cytoplasm] + Putrescine [cytoplasm]. putrescine transport in via proton symport, periplasmatic, no gene assigned.
- Pyruvate [extracellular] ⇌ Pyruvate [periplasm]. pyruvate diffusion extracellular to periplasm, no gene assigned.
- R406 [extracellular] ⇌ R406 [periplasm]. R406 diffusion extracellular to periplasm, no gene assigned.
- R788 (Fostamatinib) [extracellular] ⇌ R788 (Fostamatinib) [periplasm]. R788 (Fostamatinib) diffusion extracellular to periplasm, no gene assigned.
- D-ribose [extracellular] ⇌ D-ribose [periplasm]. D-ribose diffusion extracellular to periplasm, no gene assigned.
- ATP [cytoplasm] + Water [cytoplasm] + D-ribose [periplasm] → ADP [cytoplasm] + proton [cytoplasm] + hydrogenphosphate [cytoplasm] + D-ribose [cytoplasm]. D-ribose transport via ABC system, periplasmatic (EC 3.6.3.17), no gene assigned.
- ATP [cytoplasm] + Water [cytoplasm] + D-ribose [cytoplasm] → ADP [cytoplasm] + proton [cytoplasm] + hydrogenphosphate [cytoplasm] + D-ribose [periplasm]. D-ribose transport out via ABC system, periplasmatic, no gene assigned.
- Salicin [extracellular] ⇌ Salicin [periplasm]. Salicin diffusion extracellular to periplasm, no gene assigned.
- Phosphoenolpyruvate [cytoplasm] + Salicin [periplasm] → Pyruvate [cytoplasm] + Salicin 6-phosphate [cytoplasm]. salicin transport via PEP:Pyr PTS, periplasmatic, no gene assigned.
- D-glucitol [extracellular] ⇌ D-glucitol [periplasm]. D-glucitol diffusion extracellular to periplasm, no gene assigned.
- Phosphoenolpyruvate [cytoplasm] + D-glucitol [periplasm] → Pyruvate [cytoplasm] + D-Sorbitol 6-phosphate [cytoplasm]. D sorbitol transport via PEPPyr PTS, periplasmatic, no gene assigned.
- L-serine [extracellular] ⇌ L-serine [periplasm]. L-serine diffusion extracellular to periplasm, no gene assigned.
- proton [periplasm] + L-serine [periplasm] → proton [cytoplasm] + L-serine [cytoplasm]. Major Facilitator (Mfs) Tcdb:2.A.18.8.1, periplasmatic, no gene assigned.
- sulfate [extracellular] ⇌ sulfate [periplasm]. sulfate diffusion extracellular to periplasm, no gene assigned.
- proton [periplasm] + sulfate [periplasm] ⇌ proton [cytoplasm] + sulfate [cytoplasm]. sulfate transport in via proton symport, periplasmatic, no gene assigned.
- ATP [cytoplasm] + Water [cytoplasm] + sulfate [periplasm] → ADP [cytoplasm] + proton [cytoplasm] + hydrogenphosphate [cytoplasm] + sulfate [cytoplasm]. sulfate transport via ABC system, periplasmatic (EC 3.6.3.25), no gene assigned.
- Spermidine [extracellular] ⇌ Spermidine [periplasm]. Spermidine diffusion extracellular to periplasm, no gene assigned.
- ATP [cytoplasm] + Water [cytoplasm] + Spermidine [periplasm] → ADP [cytoplasm] + proton [cytoplasm] + hydrogenphosphate [cytoplasm] + Spermidine [cytoplasm]. spermidine transport via ABC system, periplasmatic (EC 3.6.3.31), no gene assigned.
- Succinate [extracellular] ⇌ Succinate [periplasm]. Succinate diffusion extracellular to periplasm, no gene assigned.
- 2 proton [periplasm] + Succinate [periplasm] → 2 proton [cytoplasm] + Succinate [cytoplasm]. succinate transport via proton symport (2 H), periplasmatic, no gene assigned.
- Succinate [cytoplasm] ⇌ Succinate [periplasm]. Succinate transport via diffusion, periplasmatic, no gene assigned.
- Sucrose [extracellular] ⇌ Sucrose [periplasm]. Sucrose diffusion extracellular to periplasm, no gene assigned.
- Phosphoenolpyruvate [cytoplasm] + Sucrose [periplasm] → Pyruvate [cytoplasm] + Sucrose 6-phosphate [cytoplasm]. sucrose transport via PEP:Pyr PTS, periplasmatic, no gene assigned.
- sulfoacetate [extracellular] ⇌ sulfoacetate [periplasm]. sulfoacetate diffusion extracellular to periplasm, no gene assigned.
- ATP [cytoplasm] + Water [cytoplasm] + sulfoacetate [periplasm] → ADP [cytoplasm] + proton [cytoplasm] + hydrogenphosphate [cytoplasm] + sulfoacetate [cytoplasm]. sulfoacetate transport via ABC system, periplasmatic, no gene assigned.
- Taurine [extracellular] ⇌ Taurine [periplasm]. Taurine diffusion extracellular to periplasm, no gene assigned.
- ATP [cytoplasm] + Water [cytoplasm] + Taurine [periplasm] → ADP [cytoplasm] + proton [cytoplasm] + hydrogenphosphate [cytoplasm] + Taurine [cytoplasm]. taurine transport via ABC system, periplasmatic (EC 3.6.3.36), no gene assigned.
- taurocholate [extracellular] ⇌ taurocholate [periplasm]. Taurocholate diffusion extracellular to periplasm, no gene assigned.
- taurochenodeoxycholate [extracellular] ⇌ taurochenodeoxycholate [periplasm]. taurochenodeoxycholate diffusion extracellular to periplasm, no gene assigned.
- Taurodeoxycholic acid [extracellular] ⇌ Taurodeoxycholic acid [periplasm]. Taurodeoxycholic acid diffusion extracellular to periplasm, no gene assigned.
- Thiamin [extracellular] ⇌ Thiamin [periplasm]. Thiamin diffusion extracellular to periplasm, no gene assigned.
- ATP [cytoplasm] + Water [cytoplasm] + Thiamin [periplasm] → ADP [cytoplasm] + proton [cytoplasm] + hydrogenphosphate [cytoplasm] + Thiamin [cytoplasm]. thiamine transport via ABC system, periplasmatic, no gene assigned.
- proton [cytoplasm] + Thiamin [periplasm] ⇌ proton [periplasm] + Thiamin [cytoplasm]. Thiamine Transport in via Proton Antiport, periplasmatic, no gene assigned.
- proton [periplasm] + Toluene [periplasm] ⇌ proton [cytoplasm] + Toluene [cytoplasm]. Toluene transport via proton symport, periplasmatic, no gene assigned.
- Trimethylamine N-oxide [extracellular] ⇌ Trimethylamine N-oxide [periplasm]. Trimethylamine N-oxide diffusion extracellular to periplasm, no gene assigned.
- trimethylamine [extracellular] ⇌ trimethylamine [periplasm]. trimethylamine diffusion extracellular to periplasm, no gene assigned.
- proton [periplasm] + trimethylamine [periplasm] ⇌ proton [cytoplasm] + trimethylamine [cytoplasm]. Trimethylamine transport via proton symport, reversible, periplasmatic, no gene assigned.
- Trehalose [extracellular] ⇌ Trehalose [periplasm]. Trehalose diffusion extracellular to periplasm, no gene assigned.
- Phosphoenolpyruvate [cytoplasm] + Trehalose [periplasm] → Pyruvate [cytoplasm] + alpha,alpha-Trehalose 6-phosphate [cytoplasm]. trehalose transport via PEP:Pyr PTS, periplasmatic (EC 2.7.1.69), no gene assigned.
- L-tryptophan [extracellular] ⇌ L-tryptophan [periplasm]. L-tryptophan diffusion extracellular to periplasm, no gene assigned.
- proton [periplasm] + L-tryptophan [periplasm] ⇌ proton [cytoplasm] + L-tryptophan [cytoplasm]. L-tryptophan reversible transport via proton symport, periplasmatic, no gene assigned.
- thiosulfate(2-) [extracellular] ⇌ thiosulfate(2-) [periplasm]. thiosulfate(2-) diffusion extracellular to periplasm, no gene assigned.
- ATP [cytoplasm] + Water [cytoplasm] + thiosulfate(2-) [periplasm] → ADP [cytoplasm] + proton [cytoplasm] + hydrogenphosphate [cytoplasm] + thiosulfate(2-) [cytoplasm]. thiosulfate transport via ABC system, periplasmatic (EC 3.6.3.25), no gene assigned.
- tetradecanoate (n-C14:0) [extracellular] ⇌ tetradecanoate (n-C14:0) [periplasm]. tetradecanoate (n-C14:0) diffusion extracellular to periplasm, no gene assigned.
- proton [periplasm] + tetradecanoate (n-C14:0) [periplasm] → proton [cytoplasm] + tetradecanoate (n-C14:0) [cytoplasm]. Tetradecanoate transport via proton symport, periplasmatic, no gene assigned.
- L-tyrosine [extracellular] ⇌ L-tyrosine [periplasm]. L-tyrosine diffusion extracellular to periplasm, no gene assigned.
- proton [periplasm] + L-tyrosine [periplasm] ⇌ proton [cytoplasm] + L-tyrosine [cytoplasm]. L-tyrosine reversible transport via proton symport, periplasmatic, no gene assigned.
- uracil [extracellular] ⇌ uracil [periplasm]. uracil diffusion extracellular to periplasm, no gene assigned.
- proton [periplasm] + uracil [periplasm] → proton [cytoplasm] + uracil [cytoplasm]. uracil transport in via proton symport, periplasmatic, no gene assigned.
- Urea [extracellular] ⇌ Urea [periplasm]. Urea diffusion extracellular to periplasm, no gene assigned.
- Urea [periplasm] ⇌ Urea [cytoplasm]. Urea Transport via Facilitate Diffusion, periplasmatic, no gene assigned.
- L-valine [extracellular] ⇌ L-valine [periplasm]. L-valine diffusion extracellular to periplasm, no gene assigned.
- ATP [cytoplasm] + Water [cytoplasm] + L-valine [periplasm] → ADP [cytoplasm] + proton [cytoplasm] + hydrogenphosphate [cytoplasm] + L-valine [cytoplasm]. L-valine transport via ABC system, periplasmatic, no gene assigned.
- proton [periplasm] + L-valine [periplasm] ⇌ proton [cytoplasm] + L-valine [cytoplasm]. L-valine reversible transport via proton symport, periplasmatic, no gene assigned.
- Sodium [periplasm] + L-valine [periplasm] → Sodium [cytoplasm] + L-valine [cytoplasm]. L-Valine Transport in via Sodium Symport, periplasmatic, no gene assigned.
- Xanthine [extracellular] ⇌ Xanthine [periplasm]. Xanthine diffusion extracellular to periplasm, no gene assigned.
- proton [periplasm] + Xanthine [periplasm] → proton [cytoplasm] + Xanthine [cytoplasm]. xanthine transport in via proton symport, periplasmatic, no gene assigned.

Subsystem: Transport, periplasmatic